Path2Models BMID000000142032: Geraniol degradation
Organism: Rhodobacter sphaeroides (strain ATCC 17025 / ATH 2.4.3)
4 reactions and 5 genes.
The model assigns no subsystems; reactions are grouped by the KEGG pathway of their KEGG reaction, so a group may be only a fragment of its pathway. Arrows are two-way because the pipeline did not curate directions.

- H(+) + NADH(2-) + 5-methyl-3-oxo-4-hexenoyl-CoA ⇌ 3-hydroxy-5-methylhex-4-enoyl-CoA + NAD(+) in the intracellular. 3-hydroxy-5-methylhex-4-enoyl-CoA:NAD+ oxidoreductase (EC 1.1.1.35), encoded by Rsph17025_2296. KEGG R08094.
- H2O + (2E)-5-methylhexa-2,4-dienoyl-CoA ⇌ 3-hydroxy-5-methylhex-4-enoyl-CoA in the intracellular. 3-hydroxy-5-methylhex-4-enoyl-CoA hydro-lyase (EC 4.2.1.-, 4.2.1.17), encoded by Rsph17025_2296. KEGG R08093.
- FADH2 + (2E)-5-methylhexa-2,4-dienoyl-CoA ⇌ 5-methylhex-4-enoyl-CoA + FAD in the intracellular. R08092 (EC 1.3.99.-), encoded by Rsph17025_1335 or Rsph17025_2293 or Rsph17025_2462. KEGG R08092.
- 4 H(+) + acetate + 7-methyl-3-oxooct-6-enoyl-CoA OK ⇌ 4 H(+) + 3-hydroxy-3-(4-methylpent-3-en-1-yl)glutaryl-CoA(5-) in the intracellular. 3-hydroxy-3-(4-methylpent-3-en-1-yl)glutaryl-CoA acetate-lyase (7-methyl-3-oxooct-6-enoyl-CoA-forming) (EC 4.1.3.26, 4.1.3.4), encoded by Rsph17025_2009. KEGG R08090.